Organism: Homo sapiens

## Pathways
Cardiolipin Biosynthesis CL(22:5(4Z,7Z,10Z,13Z,16Z)/22:5(4Z,7Z,10Z,13Z,16Z)/22:6(4Z,7Z,10Z,13Z,16Z,19Z)/22:5(7Z,10Z,13Z,16Z,19Z)) (SMP29995); Cardiolipin Biosynthesis CL(22:5(4Z,7Z,10Z,13Z,16Z)/22:5(4Z,7Z,10Z,13Z,16Z)/22:6(4Z,7Z,10Z,13Z,16Z,19Z)/22:6(4Z,7Z,10Z,13Z,16Z,19Z)) (SMP29996); Cardiolipin Biosynthesis CL(22:5(4Z,7Z,10Z,13Z,16Z)/22:5(7Z,10Z,13Z,16Z,19Z)/22:5(4Z,7Z,10Z,13Z,16Z)/22:5(7Z,10Z,13Z,16Z,19Z)) (SMP29997); Cardiolipin Biosynthesis CL(22:5(4Z,7Z,10Z,13Z,16Z)/22:5(7Z,10Z,13Z,16Z,19Z)/22:5(4Z,7Z,10Z,13Z,16Z)/22:6(4Z,7Z,10Z,13Z,16Z,19Z)) (SMP29998); Cardiolipin Biosynthesis CL(22:5(4Z,7Z,10Z,13Z,16Z)/22:5(7Z,10Z,13Z,16Z,19Z)/22:5(7Z,10Z,13Z,16Z,19Z)/16:0) (SMP29999); Cardiolipin Biosynthesis CL(22:5(4Z,7Z,10Z,13Z,16Z)/22:5(7Z,10Z,13Z,16Z,19Z)/22:5(7Z,10Z,13Z,16Z,19Z)/16:1(9Z)) (SMP30000); Cardiolipin Biosynthesis CL(22:5(4Z,7Z,10Z,13Z,16Z)/22:5(7Z,10Z,13Z,16Z,19Z)/22:5(7Z,10Z,13Z,16Z,19Z)/18:0) (SMP30001); Cardiolipin Biosynthesis CL(22:5(4Z,7Z,10Z,13Z,16Z)/22:5(7Z,10Z,13Z,16Z,19Z)/22:5(7Z,10Z,13Z,16Z,19Z)/18:1(11Z)) (SMP30002); Cardiolipin Biosynthesis CL(22:5(4Z,7Z,10Z,13Z,16Z)/22:5(7Z,10Z,13Z,16Z,19Z)/22:5(7Z,10Z,13Z,16Z,19Z)/18:1(9Z)) (SMP30003); Cardiolipin Biosynthesis CL(22:5(4Z,7Z,10Z,13Z,16Z)/22:5(7Z,10Z,13Z,16Z,19Z)/22:5(7Z,10Z,13Z,16Z,19Z)/18:2(9Z,12Z)) (SMP30004); Cardiolipin Biosynthesis CL(22:5(4Z,7Z,10Z,13Z,16Z)/22:5(7Z,10Z,13Z,16Z,19Z)/22:5(7Z,10Z,13Z,16Z,19Z)/20:4(5Z,8Z,11Z,14Z)) (SMP30005); Cardiolipin Biosynthesis CL(22:5(4Z,7Z,10Z,13Z,16Z)/22:5(7Z,10Z,13Z,16Z,19Z)/22:5(7Z,10Z,13Z,16Z,19Z)/22:5(4Z,7Z,10Z,13Z,16Z)) (SMP30006); Cardiolipin Biosynthesis CL(22:5(4Z,7Z,10Z,13Z,16Z)/22:5(7Z,10Z,13Z,16Z,19Z)/22:5(7Z,10Z,13Z,16Z,19Z)/22:5(7Z,10Z,13Z,16Z,19Z)) (SMP30007); Cardiolipin Biosynthesis CL(22:5(4Z,7Z,10Z,13Z,16Z)/22:5(7Z,10Z,13Z,16Z,19Z)/22:5(7Z,10Z,13Z,16Z,19Z)/22:6(4Z,7Z,10Z,13Z,16Z,19Z)) (SMP30008); Cardiolipin Biosynthesis CL(22:5(4Z,7Z,10Z,13Z,16Z)/22:5(7Z,10Z,13Z,16Z,19Z)/22:6(4Z,7Z,10Z,13Z,16Z,19Z)/16:0) (SMP30009); Cardiolipin Biosynthesis CL(22:5(4Z,7Z,10Z,13Z,16Z)/22:5(7Z,10Z,13Z,16Z,19Z)/22:6(4Z,7Z,10Z,13Z,16Z,19Z)/16:1(9Z)) (SMP30010); Cardiolipin Biosynthesis CL(22:5(4Z,7Z,10Z,13Z,16Z)/22:5(7Z,10Z,13Z,16Z,19Z)/22:6(4Z,7Z,10Z,13Z,16Z,19Z)/18:0) (SMP30011); Cardiolipin Biosynthesis CL(22:5(4Z,7Z,10Z,13Z,16Z)/22:5(7Z,10Z,13Z,16Z,19Z)/22:6(4Z,7Z,10Z,13Z,16Z,19Z)/18:1(11Z)) (SMP30012); Cardiolipin Biosynthesis CL(22:5(4Z,7Z,10Z,13Z,16Z)/22:5(7Z,10Z,13Z,16Z,19Z)/22:6(4Z,7Z,10Z,13Z,16Z,19Z)/18:1(9Z)) (SMP30013); Cardiolipin Biosynthesis CL(22:5(4Z,7Z,10Z,13Z,16Z)/22:5(7Z,10Z,13Z,16Z,19Z)/22:6(4Z,7Z,10Z,13Z,16Z,19Z)/18:2(9Z,12Z)) (SMP30014); Cardiolipin Biosynthesis CL(22:5(4Z,7Z,10Z,13Z,16Z)/22:5(7Z,10Z,13Z,16Z,19Z)/22:6(4Z,7Z,10Z,13Z,16Z,19Z)/20:4(5Z,8Z,11Z,14Z)) (SMP30015); Cardiolipin Biosynthesis CL(22:5(4Z,7Z,10Z,13Z,16Z)/22:5(7Z,10Z,13Z,16Z,19Z)/22:6(4Z,7Z,10Z,13Z,16Z,19Z)/22:5(4Z,7Z,10Z,13Z,16Z)) (SMP30016); Cardiolipin Biosynthesis CL(22:5(4Z,7Z,10Z,13Z,16Z)/22:5(7Z,10Z,13Z,16Z,19Z)/22:6(4Z,7Z,10Z,13Z,16Z,19Z)/22:5(7Z,10Z,13Z,16Z,19Z)) (SMP30017); Cardiolipin Biosynthesis CL(22:5(4Z,7Z,10Z,13Z,16Z)/22:5(7Z,10Z,13Z,16Z,19Z)/22:6(4Z,7Z,10Z,13Z,16Z,19Z)/22:6(4Z,7Z,10Z,13Z,16Z,19Z)) (SMP30018); Cardiolipin Biosynthesis CL(22:5(4Z,7Z,10Z,13Z,16Z)/22:6(4Z,7Z,10Z,13Z,16Z,19Z)/22:5(4Z,7Z,10Z,13Z,16Z)/22:6(4Z,7Z,10Z,13Z,16Z,19Z)) (SMP30019); Cardiolipin Biosynthesis CL(22:5(4Z,7Z,10Z,13Z,16Z)/22:6(4Z,7Z,10Z,13Z,16Z,19Z)/22:5(7Z,10Z,13Z,16Z,19Z)/16:0) (SMP30020); Cardiolipin Biosynthesis CL(22:5(4Z,7Z,10Z,13Z,16Z)/22:6(4Z,7Z,10Z,13Z,16Z,19Z)/22:5(7Z,10Z,13Z,16Z,19Z)/16:1(9Z)) (SMP30021); Cardiolipin Biosynthesis CL(22:5(4Z,7Z,10Z,13Z,16Z)/22:6(4Z,7Z,10Z,13Z,16Z,19Z)/22:5(7Z,10Z,13Z,16Z,19Z)/18:0) (SMP30022); Cardiolipin Biosynthesis CL(22:5(4Z,7Z,10Z,13Z,16Z)/22:6(4Z,7Z,10Z,13Z,16Z,19Z)/22:5(7Z,10Z,13Z,16Z,19Z)/18:1(11Z)) (SMP30023); Cardiolipin Biosynthesis CL(22:5(4Z,7Z,10Z,13Z,16Z)/22:6(4Z,7Z,10Z,13Z,16Z,19Z)/22:5(7Z,10Z,13Z,16Z,19Z)/18:1(9Z)) (SMP30024); Cardiolipin Biosynthesis CL(22:5(4Z,7Z,10Z,13Z,16Z)/22:6(4Z,7Z,10Z,13Z,16Z,19Z)/22:5(7Z,10Z,13Z,16Z,19Z)/18:2(9Z,12Z)) (SMP30025); Cardiolipin Biosynthesis CL(22:5(4Z,7Z,10Z,13Z,16Z)/22:6(4Z,7Z,10Z,13Z,16Z,19Z)/22:5(7Z,10Z,13Z,16Z,19Z)/20:4(5Z,8Z,11Z,14Z)) (SMP30026); Cardiolipin Biosynthesis CL(22:5(4Z,7Z,10Z,13Z,16Z)/22:6(4Z,7Z,10Z,13Z,16Z,19Z)/22:5(7Z,10Z,13Z,16Z,19Z)/22:5(4Z,7Z,10Z,13Z,16Z)) (SMP30027); Cardiolipin Biosynthesis CL(22:5(4Z,7Z,10Z,13Z,16Z)/22:6(4Z,7Z,10Z,13Z,16Z,19Z)/22:5(7Z,10Z,13Z,16Z,19Z)/22:5(7Z,10Z,13Z,16Z,19Z)) (SMP30028); Cardiolipin Biosynthesis CL(22:5(4Z,7Z,10Z,13Z,16Z)/22:6(4Z,7Z,10Z,13Z,16Z,19Z)/22:5(7Z,10Z,13Z,16Z,19Z)/22:6(4Z,7Z,10Z,13Z,16Z,19Z)) (SMP30029); Cardiolipin Biosynthesis CL(22:5(4Z,7Z,10Z,13Z,16Z)/22:6(4Z,7Z,10Z,13Z,16Z,19Z)/22:6(4Z,7Z,10Z,13Z,16Z,19Z)/16:0) (SMP30030); Cardiolipin Biosynthesis CL(22:5(4Z,7Z,10Z,13Z,16Z)/22:6(4Z,7Z,10Z,13Z,16Z,19Z)/22:6(4Z,7Z,10Z,13Z,16Z,19Z)/16:1(9Z)) (SMP30031); Cardiolipin Biosynthesis CL(22:5(4Z,7Z,10Z,13Z,16Z)/22:6(4Z,7Z,10Z,13Z,16Z,19Z)/22:6(4Z,7Z,10Z,13Z,16Z,19Z)/18:0) (SMP30032); Cardiolipin Biosynthesis CL(22:5(4Z,7Z,10Z,13Z,16Z)/22:6(4Z,7Z,10Z,13Z,16Z,19Z)/22:6(4Z,7Z,10Z,13Z,16Z,19Z)/18:1(11Z)) (SMP30033); Cardiolipin Biosynthesis CL(22:5(4Z,7Z,10Z,13Z,16Z)/22:6(4Z,7Z,10Z,13Z,16Z,19Z)/22:6(4Z,7Z,10Z,13Z,16Z,19Z)/18:1(9Z)) (SMP30034); Cardiolipin Biosynthesis CL(22:5(4Z,7Z,10Z,13Z,16Z)/22:6(4Z,7Z,10Z,13Z,16Z,19Z)/22:6(4Z,7Z,10Z,13Z,16Z,19Z)/18:2(9Z,12Z)) (SMP30035); Cardiolipin Biosynthesis CL(22:5(4Z,7Z,10Z,13Z,16Z)/22:6(4Z,7Z,10Z,13Z,16Z,19Z)/22:6(4Z,7Z,10Z,13Z,16Z,19Z)/20:4(5Z,8Z,11Z,14Z)) (SMP30036); Cardiolipin Biosynthesis CL(22:5(4Z,7Z,10Z,13Z,16Z)/22:6(4Z,7Z,10Z,13Z,16Z,19Z)/22:6(4Z,7Z,10Z,13Z,16Z,19Z)/22:5(4Z,7Z,10Z,13Z,16Z)) (SMP30037); Cardiolipin Biosynthesis CL(22:5(4Z,7Z,10Z,13Z,16Z)/22:6(4Z,7Z,10Z,13Z,16Z,19Z)/22:6(4Z,7Z,10Z,13Z,16Z,19Z)/22:5(7Z,10Z,13Z,16Z,19Z)) (SMP30038); Cardiolipin Biosynthesis CL(22:5(4Z,7Z,10Z,13Z,16Z)/22:6(4Z,7Z,10Z,13Z,16Z,19Z)/22:6(4Z,7Z,10Z,13Z,16Z,19Z)/22:6(4Z,7Z,10Z,13Z,16Z,19Z)) (SMP30039); Cardiolipin Biosynthesis CL(22:5(7Z,10Z,13Z,16Z,19Z)/16:0/22:5(7Z,10Z,13Z,16Z,19Z)/16:0) (SMP30040); Cardiolipin Biosynthesis CL(22:5(7Z,10Z,13Z,16Z,19Z)/16:0/22:5(7Z,10Z,13Z,16Z,19Z)/16:1(9Z)) (SMP30041); Cardiolipin Biosynthesis CL(22:5(7Z,10Z,13Z,16Z,19Z)/16:0/22:5(7Z,10Z,13Z,16Z,19Z)/18:0) (SMP30042); Cardiolipin Biosynthesis CL(22:5(7Z,10Z,13Z,16Z,19Z)/16:0/22:5(7Z,10Z,13Z,16Z,19Z)/18:1(11Z)) (SMP30043); Cardiolipin Biosynthesis CL(22:5(7Z,10Z,13Z,16Z,19Z)/16:0/22:5(7Z,10Z,13Z,16Z,19Z)/18:1(9Z)) (SMP30044); Cardiolipin Biosynthesis CL(22:5(7Z,10Z,13Z,16Z,19Z)/16:0/22:5(7Z,10Z,13Z,16Z,19Z)/18:2(9Z,12Z)) (SMP30045); Cardiolipin Biosynthesis CL(22:5(7Z,10Z,13Z,16Z,19Z)/16:0/22:5(7Z,10Z,13Z,16Z,19Z)/20:4(5Z,8Z,11Z,14Z)) (SMP30046); Cardiolipin Biosynthesis CL(22:5(7Z,10Z,13Z,16Z,19Z)/16:0/22:5(7Z,10Z,13Z,16Z,19Z)/22:5(4Z,7Z,10Z,13Z,16Z)) (SMP30047); Cardiolipin Biosynthesis CL(22:5(7Z,10Z,13Z,16Z,19Z)/16:0/22:5(7Z,10Z,13Z,16Z,19Z)/22:5(7Z,10Z,13Z,16Z,19Z)) (SMP30048); Cardiolipin Biosynthesis CL(22:5(7Z,10Z,13Z,16Z,19Z)/16:0/22:5(7Z,10Z,13Z,16Z,19Z)/22:6(4Z,7Z,10Z,13Z,16Z,19Z)) (SMP30049); Cardiolipin Biosynthesis CL(22:5(7Z,10Z,13Z,16Z,19Z)/16:0/22:6(4Z,7Z,10Z,13Z,16Z,19Z)/16:0) (SMP30050); Cardiolipin Biosynthesis CL(22:5(7Z,10Z,13Z,16Z,19Z)/16:0/22:6(4Z,7Z,10Z,13Z,16Z,19Z)/22:5(4Z,7Z,10Z,13Z,16Z)) (SMP30051); Cardiolipin Biosynthesis CL(22:5(7Z,10Z,13Z,16Z,19Z)/16:0/22:6(4Z,7Z,10Z,13Z,16Z,19Z)/22:5(7Z,10Z,13Z,16Z,19Z)) (SMP30052); Cardiolipin Biosynthesis CL(22:5(7Z,10Z,13Z,16Z,19Z)/16:0/22:6(4Z,7Z,10Z,13Z,16Z,19Z)/22:6(4Z,7Z,10Z,13Z,16Z,19Z)) (SMP30053); Cardiolipin Biosynthesis CL(22:5(7Z,10Z,13Z,16Z,19Z)/16:1(9Z)/22:5(7Z,10Z,13Z,16Z,19Z)/16:1(9Z)) (SMP30054); Cardiolipin Biosynthesis CL(22:5(7Z,10Z,13Z,16Z,19Z)/16:1(9Z)/22:5(7Z,10Z,13Z,16Z,19Z)/18:1(11Z)) (SMP30055); Cardiolipin Biosynthesis CL(22:5(7Z,10Z,13Z,16Z,19Z)/16:1(9Z)/22:5(7Z,10Z,13Z,16Z,19Z)/18:1(9Z)) (SMP30056); Cardiolipin Biosynthesis CL(22:5(7Z,10Z,13Z,16Z,19Z)/16:1(9Z)/22:5(7Z,10Z,13Z,16Z,19Z)/18:2(9Z,12Z)) (SMP30057); Cardiolipin Biosynthesis CL(22:5(7Z,10Z,13Z,16Z,19Z)/16:1(9Z)/22:5(7Z,10Z,13Z,16Z,19Z)/20:4(5Z,8Z,11Z,14Z)) (SMP30058); Cardiolipin Biosynthesis CL(22:5(7Z,10Z,13Z,16Z,19Z)/16:1(9Z)/22:5(7Z,10Z,13Z,16Z,19Z)/22:5(4Z,7Z,10Z,13Z,16Z)) (SMP30059); Cardiolipin Biosynthesis CL(22:5(7Z,10Z,13Z,16Z,19Z)/16:1(9Z)/22:5(7Z,10Z,13Z,16Z,19Z)/22:5(7Z,10Z,13Z,16Z,19Z)) (SMP30060); Cardiolipin Biosynthesis CL(22:5(7Z,10Z,13Z,16Z,19Z)/16:1(9Z)/22:5(7Z,10Z,13Z,16Z,19Z)/22:6(4Z,7Z,10Z,13Z,16Z,19Z)) (SMP30061); Cardiolipin Biosynthesis CL(22:5(7Z,10Z,13Z,16Z,19Z)/16:1(9Z)/22:6(4Z,7Z,10Z,13Z,16Z,19Z)/16:1(9Z)) (SMP30062); Cardiolipin Biosynthesis CL(22:5(7Z,10Z,13Z,16Z,19Z)/16:1(9Z)/22:6(4Z,7Z,10Z,13Z,16Z,19Z)/22:5(4Z,7Z,10Z,13Z,16Z)) (SMP30063); Cardiolipin Biosynthesis CL(22:5(7Z,10Z,13Z,16Z,19Z)/16:1(9Z)/22:6(4Z,7Z,10Z,13Z,16Z,19Z)/22:5(7Z,10Z,13Z,16Z,19Z)) (SMP30064); Cardiolipin Biosynthesis CL(22:5(7Z,10Z,13Z,16Z,19Z)/16:1(9Z)/22:6(4Z,7Z,10Z,13Z,16Z,19Z)/22:6(4Z,7Z,10Z,13Z,16Z,19Z)) (SMP30065); Cardiolipin Biosynthesis CL(22:5(7Z,10Z,13Z,16Z,19Z)/18:0/22:5(7Z,10Z,13Z,16Z,19Z)/16:1(9Z)) (SMP30066); Cardiolipin Biosynthesis CL(22:5(7Z,10Z,13Z,16Z,19Z)/18:0/22:5(7Z,10Z,13Z,16Z,19Z)/18:0) (SMP30067); Cardiolipin Biosynthesis CL(22:5(7Z,10Z,13Z,16Z,19Z)/18:0/22:5(7Z,10Z,13Z,16Z,19Z)/18:1(11Z)) (SMP30068); Cardiolipin Biosynthesis CL(22:5(7Z,10Z,13Z,16Z,19Z)/18:0/22:5(7Z,10Z,13Z,16Z,19Z)/18:1(9Z)) (SMP30069); Cardiolipin Biosynthesis CL(22:5(7Z,10Z,13Z,16Z,19Z)/18:0/22:5(7Z,10Z,13Z,16Z,19Z)/18:2(9Z,12Z)) (SMP30070); Cardiolipin Biosynthesis CL(22:5(7Z,10Z,13Z,16Z,19Z)/18:0/22:5(7Z,10Z,13Z,16Z,19Z)/20:4(5Z,8Z,11Z,14Z)) (SMP30071); Cardiolipin Biosynthesis CL(22:5(7Z,10Z,13Z,16Z,19Z)/18:0/22:5(7Z,10Z,13Z,16Z,19Z)/22:5(4Z,7Z,10Z,13Z,16Z)) (SMP30072); Cardiolipin Biosynthesis CL(22:5(7Z,10Z,13Z,16Z,19Z)/18:0/22:5(7Z,10Z,13Z,16Z,19Z)/22:5(7Z,10Z,13Z,16Z,19Z)) (SMP30073); Cardiolipin Biosynthesis CL(22:5(7Z,10Z,13Z,16Z,19Z)/18:0/22:5(7Z,10Z,13Z,16Z,19Z)/22:6(4Z,7Z,10Z,13Z,16Z,19Z)) (SMP30074); Cardiolipin Biosynthesis CL(22:5(7Z,10Z,13Z,16Z,19Z)/18:0/22:6(4Z,7Z,10Z,13Z,16Z,19Z)/18:0) (SMP30075); Cardiolipin Biosynthesis CL(22:5(7Z,10Z,13Z,16Z,19Z)/18:0/22:6(4Z,7Z,10Z,13Z,16Z,19Z)/22:5(4Z,7Z,10Z,13Z,16Z)) (SMP30076); Cardiolipin Biosynthesis CL(22:5(7Z,10Z,13Z,16Z,19Z)/18:0/22:6(4Z,7Z,10Z,13Z,16Z,19Z)/22:5(7Z,10Z,13Z,16Z,19Z)) (SMP30077); Cardiolipin Biosynthesis CL(22:5(7Z,10Z,13Z,16Z,19Z)/18:0/22:6(4Z,7Z,10Z,13Z,16Z,19Z)/22:6(4Z,7Z,10Z,13Z,16Z,19Z)) (SMP30078); Cardiolipin Biosynthesis CL(22:5(7Z,10Z,13Z,16Z,19Z)/18:1(11Z)/22:5(7Z,10Z,13Z,16Z,19Z)/18:1(11Z)) (SMP30079); Cardiolipin Biosynthesis CL(22:5(7Z,10Z,13Z,16Z,19Z)/18:1(11Z)/22:5(7Z,10Z,13Z,16Z,19Z)/18:1(9Z)) (SMP30080); Cardiolipin Biosynthesis CL(22:5(7Z,10Z,13Z,16Z,19Z)/18:1(11Z)/22:5(7Z,10Z,13Z,16Z,19Z)/18:2(9Z,12Z)) (SMP30081); Cardiolipin Biosynthesis CL(22:5(7Z,10Z,13Z,16Z,19Z)/18:1(11Z)/22:5(7Z,10Z,13Z,16Z,19Z)/20:4(5Z,8Z,11Z,14Z)) (SMP30082); Cardiolipin Biosynthesis CL(22:5(7Z,10Z,13Z,16Z,19Z)/18:1(11Z)/22:5(7Z,10Z,13Z,16Z,19Z)/22:5(4Z,7Z,10Z,13Z,16Z)) (SMP30083); Cardiolipin Biosynthesis CL(22:5(7Z,10Z,13Z,16Z,19Z)/18:1(11Z)/22:5(7Z,10Z,13Z,16Z,19Z)/22:5(7Z,10Z,13Z,16Z,19Z)) (SMP30084); Cardiolipin Biosynthesis CL(22:5(7Z,10Z,13Z,16Z,19Z)/18:1(11Z)/22:5(7Z,10Z,13Z,16Z,19Z)/22:6(4Z,7Z,10Z,13Z,16Z,19Z)) (SMP30085); Cardiolipin Biosynthesis CL(22:5(7Z,10Z,13Z,16Z,19Z)/18:1(11Z)/22:6(4Z,7Z,10Z,13Z,16Z,19Z)/18:1(11Z)) (SMP30086); Cardiolipin Biosynthesis CL(22:5(7Z,10Z,13Z,16Z,19Z)/18:1(11Z)/22:6(4Z,7Z,10Z,13Z,16Z,19Z)/18:1(9Z)) (SMP30087); Cardiolipin Biosynthesis CL(22:5(7Z,10Z,13Z,16Z,19Z)/18:1(11Z)/22:6(4Z,7Z,10Z,13Z,16Z,19Z)/22:5(4Z,7Z,10Z,13Z,16Z)) (SMP30088); Cardiolipin Biosynthesis CL(22:5(7Z,10Z,13Z,16Z,19Z)/18:1(11Z)/22:6(4Z,7Z,10Z,13Z,16Z,19Z)/22:5(7Z,10Z,13Z,16Z,19Z)) (SMP30089); Cardiolipin Biosynthesis CL(22:5(7Z,10Z,13Z,16Z,19Z)/18:1(11Z)/22:6(4Z,7Z,10Z,13Z,16Z,19Z)/22:6(4Z,7Z,10Z,13Z,16Z,19Z)) (SMP30090); Cardiolipin Biosynthesis CL(22:5(7Z,10Z,13Z,16Z,19Z)/18:1(9Z)/22:5(7Z,10Z,13Z,16Z,19Z)/18:1(9Z)) (SMP30091); Cardiolipin Biosynthesis CL(22:5(7Z,10Z,13Z,16Z,19Z)/18:1(9Z)/22:5(7Z,10Z,13Z,16Z,19Z)/18:2(9Z,12Z)) (SMP30092); Cardiolipin Biosynthesis CL(22:5(7Z,10Z,13Z,16Z,19Z)/18:1(9Z)/22:5(7Z,10Z,13Z,16Z,19Z)/20:4(5Z,8Z,11Z,14Z)) (SMP30093); Cardiolipin Biosynthesis CL(22:5(7Z,10Z,13Z,16Z,19Z)/18:1(9Z)/22:5(7Z,10Z,13Z,16Z,19Z)/22:5(4Z,7Z,10Z,13Z,16Z)) (SMP30094); Cardiolipin Biosynthesis CL(22:5(7Z,10Z,13Z,16Z,19Z)/18:1(9Z)/22:5(7Z,10Z,13Z,16Z,19Z)/22:5(7Z,10Z,13Z,16Z,19Z)) (SMP30095); Cardiolipin Biosynthesis CL(22:5(7Z,10Z,13Z,16Z,19Z)/18:1(9Z)/22:5(7Z,10Z,13Z,16Z,19Z)/22:6(4Z,7Z,10Z,13Z,16Z,19Z)) (SMP30096); Cardiolipin Biosynthesis CL(22:5(7Z,10Z,13Z,16Z,19Z)/18:1(9Z)/22:6(4Z,7Z,10Z,13Z,16Z,19Z)/18:1(11Z)) (SMP30097); Cardiolipin Biosynthesis CL(22:5(7Z,10Z,13Z,16Z,19Z)/18:1(9Z)/22:6(4Z,7Z,10Z,13Z,16Z,19Z)/18:1(9Z)) (SMP30098); Cardiolipin Biosynthesis CL(22:5(7Z,10Z,13Z,16Z,19Z)/18:1(9Z)/22:6(4Z,7Z,10Z,13Z,16Z,19Z)/22:5(4Z,7Z,10Z,13Z,16Z)) (SMP30099); Cardiolipin Biosynthesis CL(22:5(7Z,10Z,13Z,16Z,19Z)/18:1(9Z)/22:6(4Z,7Z,10Z,13Z,16Z,19Z)/22:5(7Z,10Z,13Z,16Z,19Z)) (SMP30100); Cardiolipin Biosynthesis CL(22:5(7Z,10Z,13Z,16Z,19Z)/18:1(9Z)/22:6(4Z,7Z,10Z,13Z,16Z,19Z)/22:6(4Z,7Z,10Z,13Z,16Z,19Z)) (SMP30101); Cardiolipin Biosynthesis CL(22:5(7Z,10Z,13Z,16Z,19Z)/18:2(9Z,12Z)/18:2(9Z,12Z)/18:1(11Z)) (SMP30102); Cardiolipin Biosynthesis CL(22:5(7Z,10Z,13Z,16Z,19Z)/18:2(9Z,12Z)/18:2(9Z,12Z)/18:1(9Z)) (SMP30103); Cardiolipin Biosynthesis CL(22:5(7Z,10Z,13Z,16Z,19Z)/18:2(9Z,12Z)/22:5(7Z,10Z,13Z,16Z,19Z)/18:2(9Z,12Z)) (SMP30104); Cardiolipin Biosynthesis CL(22:5(7Z,10Z,13Z,16Z,19Z)/18:2(9Z,12Z)/22:5(7Z,10Z,13Z,16Z,19Z)/20:4(5Z,8Z,11Z,14Z)) (SMP30105); Cardiolipin Biosynthesis CL(22:5(7Z,10Z,13Z,16Z,19Z)/18:2(9Z,12Z)/22:5(7Z,10Z,13Z,16Z,19Z)/22:5(4Z,7Z,10Z,13Z,16Z)) (SMP30106); Cardiolipin Biosynthesis CL(22:5(7Z,10Z,13Z,16Z,19Z)/18:2(9Z,12Z)/22:5(7Z,10Z,13Z,16Z,19Z)/22:5(7Z,10Z,13Z,16Z,19Z)) (SMP30107); Cardiolipin Biosynthesis CL(22:5(7Z,10Z,13Z,16Z,19Z)/18:2(9Z,12Z)/22:5(7Z,10Z,13Z,16Z,19Z)/22:6(4Z,7Z,10Z,13Z,16Z,19Z)) (SMP30108); Cardiolipin Biosynthesis CL(22:5(7Z,10Z,13Z,16Z,19Z)/18:2(9Z,12Z)/22:6(4Z,7Z,10Z,13Z,16Z,19Z)/18:2(9Z,12Z)) (SMP30109); Cardiolipin Biosynthesis CL(22:5(7Z,10Z,13Z,16Z,19Z)/18:2(9Z,12Z)/22:6(4Z,7Z,10Z,13Z,16Z,19Z)/22:5(4Z,7Z,10Z,13Z,16Z)) (SMP30110); Cardiolipin Biosynthesis CL(22:5(7Z,10Z,13Z,16Z,19Z)/18:2(9Z,12Z)/22:6(4Z,7Z,10Z,13Z,16Z,19Z)/22:5(7Z,10Z,13Z,16Z,19Z)) (SMP30111); Cardiolipin Biosynthesis CL(22:5(7Z,10Z,13Z,16Z,19Z)/18:2(9Z,12Z)/22:6(4Z,7Z,10Z,13Z,16Z,19Z)/22:6(4Z,7Z,10Z,13Z,16Z,19Z)) (SMP30112); Cardiolipin Biosynthesis CL(22:5(7Z,10Z,13Z,16Z,19Z)/20:4(5Z,8Z,11Z,14Z)/22:5(7Z,10Z,13Z,16Z,19Z)/20:4(5Z,8Z,11Z,14Z)) (SMP30113); Cardiolipin Biosynthesis CL(22:5(7Z,10Z,13Z,16Z,19Z)/20:4(5Z,8Z,11Z,14Z)/22:5(7Z,10Z,13Z,16Z,19Z)/22:5(4Z,7Z,10Z,13Z,16Z)) (SMP30114); Cardiolipin Biosynthesis CL(22:5(7Z,10Z,13Z,16Z,19Z)/20:4(5Z,8Z,11Z,14Z)/22:5(7Z,10Z,13Z,16Z,19Z)/22:5(7Z,10Z,13Z,16Z,19Z)) (SMP30115); Cardiolipin Biosynthesis CL(22:5(7Z,10Z,13Z,16Z,19Z)/20:4(5Z,8Z,11Z,14Z)/22:5(7Z,10Z,13Z,16Z,19Z)/22:6(4Z,7Z,10Z,13Z,16Z,19Z)) (SMP30116); Cardiolipin Biosynthesis CL(22:5(7Z,10Z,13Z,16Z,19Z)/20:4(5Z,8Z,11Z,14Z)/22:6(4Z,7Z,10Z,13Z,16Z,19Z)/20:4(5Z,8Z,11Z,14Z)) (SMP30117); Cardiolipin Biosynthesis CL(22:5(7Z,10Z,13Z,16Z,19Z)/20:4(5Z,8Z,11Z,14Z)/22:6(4Z,7Z,10Z,13Z,16Z,19Z)/22:5(4Z,7Z,10Z,13Z,16Z)) (SMP30118); Cardiolipin Biosynthesis CL(22:5(7Z,10Z,13Z,16Z,19Z)/20:4(5Z,8Z,11Z,14Z)/22:6(4Z,7Z,10Z,13Z,16Z,19Z)/22:5(7Z,10Z,13Z,16Z,19Z)) (SMP30119); Cardiolipin Biosynthesis CL(22:5(7Z,10Z,13Z,16Z,19Z)/20:4(5Z,8Z,11Z,14Z)/22:6(4Z,7Z,10Z,13Z,16Z,19Z)/22:6(4Z,7Z,10Z,13Z,16Z,19Z)) (SMP30120); Cardiolipin Biosynthesis CL(22:5(7Z,10Z,13Z,16Z,19Z)/22:5(4Z,7Z,10Z,13Z,16Z)/22:5(7Z,10Z,13Z,16Z,19Z)/22:5(4Z,7Z,10Z,13Z,16Z)) (SMP30121); Cardiolipin Biosynthesis CL(22:5(7Z,10Z,13Z,16Z,19Z)/22:5(4Z,7Z,10Z,13Z,16Z)/22:5(7Z,10Z,13Z,16Z,19Z)/22:5(7Z,10Z,13Z,16Z,19Z)) (SMP30122); Cardiolipin Biosynthesis CL(22:5(7Z,10Z,13Z,16Z,19Z)/22:5(4Z,7Z,10Z,13Z,16Z)/22:5(7Z,10Z,13Z,16Z,19Z)/22:6(4Z,7Z,10Z,13Z,16Z,19Z)) (SMP30123); Cardiolipin Biosynthesis CL(22:5(7Z,10Z,13Z,16Z,19Z)/22:5(4Z,7Z,10Z,13Z,16Z)/22:6(4Z,7Z,10Z,13Z,16Z,19Z)/16:0) (SMP30124); Cardiolipin Biosynthesis CL(22:5(7Z,10Z,13Z,16Z,19Z)/22:5(4Z,7Z,10Z,13Z,16Z)/22:6(4Z,7Z,10Z,13Z,16Z,19Z)/16:1(9Z)) (SMP30125); Cardiolipin Biosynthesis CL(22:5(7Z,10Z,13Z,16Z,19Z)/22:5(4Z,7Z,10Z,13Z,16Z)/22:6(4Z,7Z,10Z,13Z,16Z,19Z)/18:0) (SMP30126); Cardiolipin Biosynthesis CL(22:5(7Z,10Z,13Z,16Z,19Z)/22:5(4Z,7Z,10Z,13Z,16Z)/22:6(4Z,7Z,10Z,13Z,16Z,19Z)/18:1(11Z)) (SMP30127); Cardiolipin Biosynthesis CL(22:5(7Z,10Z,13Z,16Z,19Z)/22:5(4Z,7Z,10Z,13Z,16Z)/22:6(4Z,7Z,10Z,13Z,16Z,19Z)/18:1(9Z)) (SMP30128); Cardiolipin Biosynthesis CL(22:5(7Z,10Z,13Z,16Z,19Z)/22:5(4Z,7Z,10Z,13Z,16Z)/22:6(4Z,7Z,10Z,13Z,16Z,19Z)/18:2(9Z,12Z)) (SMP30129); Cardiolipin Biosynthesis CL(22:5(7Z,10Z,13Z,16Z,19Z)/22:5(4Z,7Z,10Z,13Z,16Z)/22:6(4Z,7Z,10Z,13Z,16Z,19Z)/20:4(5Z,8Z,11Z,14Z)) (SMP30130); Cardiolipin Biosynthesis CL(22:5(7Z,10Z,13Z,16Z,19Z)/22:5(4Z,7Z,10Z,13Z,16Z)/22:6(4Z,7Z,10Z,13Z,16Z,19Z)/22:5(4Z,7Z,10Z,13Z,16Z)) (SMP30131); Cardiolipin Biosynthesis CL(22:5(7Z,10Z,13Z,16Z,19Z)/22:5(4Z,7Z,10Z,13Z,16Z)/22:6(4Z,7Z,10Z,13Z,16Z,19Z)/22:5(7Z,10Z,13Z,16Z,19Z)) (SMP30132); Cardiolipin Biosynthesis CL(22:5(7Z,10Z,13Z,16Z,19Z)/22:5(4Z,7Z,10Z,13Z,16Z)/22:6(4Z,7Z,10Z,13Z,16Z,19Z)/22:6(4Z,7Z,10Z,13Z,16Z,19Z)) (SMP30133); Cardiolipin Biosynthesis CL(22:5(7Z,10Z,13Z,16Z,19Z)/22:5(7Z,10Z,13Z,16Z,19Z)/22:5(7Z,10Z,13Z,16Z,19Z)/22:5(7Z,10Z,13Z,16Z,19Z)) (SMP30134); Cardiolipin Biosynthesis CL(22:5(7Z,10Z,13Z,16Z,19Z)/22:5(7Z,10Z,13Z,16Z,19Z)/22:5(7Z,10Z,13Z,16Z,19Z)/22:6(4Z,7Z,10Z,13Z,16Z,19Z)) (SMP30135); Cardiolipin Biosynthesis CL(22:5(7Z,10Z,13Z,16Z,19Z)/22:5(7Z,10Z,13Z,16Z,19Z)/22:6(4Z,7Z,10Z,13Z,16Z,19Z)/16:0) (SMP30136); Cardiolipin Biosynthesis CL(22:5(7Z,10Z,13Z,16Z,19Z)/22:5(7Z,10Z,13Z,16Z,19Z)/22:6(4Z,7Z,10Z,13Z,16Z,19Z)/16:1(9Z)) (SMP30137); Cardiolipin Biosynthesis CL(22:5(7Z,10Z,13Z,16Z,19Z)/22:5(7Z,10Z,13Z,16Z,19Z)/22:6(4Z,7Z,10Z,13Z,16Z,19Z)/18:0) (SMP30138); Cardiolipin Biosynthesis CL(22:5(7Z,10Z,13Z,16Z,19Z)/22:5(7Z,10Z,13Z,16Z,19Z)/22:6(4Z,7Z,10Z,13Z,16Z,19Z)/18:1(11Z)) (SMP30139); Cardiolipin Biosynthesis CL(22:5(7Z,10Z,13Z,16Z,19Z)/22:5(7Z,10Z,13Z,16Z,19Z)/22:6(4Z,7Z,10Z,13Z,16Z,19Z)/18:1(9Z)) (SMP30140); Cardiolipin Biosynthesis CL(22:5(7Z,10Z,13Z,16Z,19Z)/22:5(7Z,10Z,13Z,16Z,19Z)/22:6(4Z,7Z,10Z,13Z,16Z,19Z)/18:2(9Z,12Z)) (SMP30141); Cardiolipin Biosynthesis CL(22:5(7Z,10Z,13Z,16Z,19Z)/22:5(7Z,10Z,13Z,16Z,19Z)/22:6(4Z,7Z,10Z,13Z,16Z,19Z)/20:4(5Z,8Z,11Z,14Z)) (SMP30142); Cardiolipin Biosynthesis CL(22:5(7Z,10Z,13Z,16Z,19Z)/22:5(7Z,10Z,13Z,16Z,19Z)/22:6(4Z,7Z,10Z,13Z,16Z,19Z)/22:5(4Z,7Z,10Z,13Z,16Z)) (SMP30143); Cardiolipin Biosynthesis CL(22:5(7Z,10Z,13Z,16Z,19Z)/22:5(7Z,10Z,13Z,16Z,19Z)/22:6(4Z,7Z,10Z,13Z,16Z,19Z)/22:5(7Z,10Z,13Z,16Z,19Z)) (SMP30144); Cardiolipin Biosynthesis CL(22:5(7Z,10Z,13Z,16Z,19Z)/22:5(7Z,10Z,13Z,16Z,19Z)/22:6(4Z,7Z,10Z,13Z,16Z,19Z)/22:6(4Z,7Z,10Z,13Z,16Z,19Z)) (SMP30145); Cardiolipin Biosynthesis CL(22:5(7Z,10Z,13Z,16Z,19Z)/22:6(4Z,7Z,10Z,13Z,16Z,19Z)/22:5(7Z,10Z,13Z,16Z,19Z)/22:6(4Z,7Z,10Z,13Z,16Z,19Z)) (SMP30146); Cardiolipin Biosynthesis CL(22:5(7Z,10Z,13Z,16Z,19Z)/22:6(4Z,7Z,10Z,13Z,16Z,19Z)/22:6(4Z,7Z,10Z,13Z,16Z,19Z)/16:0) (SMP30147); Cardiolipin Biosynthesis CL(22:5(7Z,10Z,13Z,16Z,19Z)/22:6(4Z,7Z,10Z,13Z,16Z,19Z)/22:6(4Z,7Z,10Z,13Z,16Z,19Z)/16:1(9Z)) (SMP30148); Cardiolipin Biosynthesis CL(22:5(7Z,10Z,13Z,16Z,19Z)/22:6(4Z,7Z,10Z,13Z,16Z,19Z)/22:6(4Z,7Z,10Z,13Z,16Z,19Z)/18:0) (SMP30149); Cardiolipin Biosynthesis CL(22:5(7Z,10Z,13Z,16Z,19Z)/22:6(4Z,7Z,10Z,13Z,16Z,19Z)/22:6(4Z,7Z,10Z,13Z,16Z,19Z)/18:1(11Z)) (SMP30150); Cardiolipin Biosynthesis CL(22:5(7Z,10Z,13Z,16Z,19Z)/22:6(4Z,7Z,10Z,13Z,16Z,19Z)/22:6(4Z,7Z,10Z,13Z,16Z,19Z)/18:1(9Z)) (SMP30151); Cardiolipin Biosynthesis CL(22:5(7Z,10Z,13Z,16Z,19Z)/22:6(4Z,7Z,10Z,13Z,16Z,19Z)/22:6(4Z,7Z,10Z,13Z,16Z,19Z)/18:2(9Z,12Z)) (SMP30152); Cardiolipin Biosynthesis CL(22:5(7Z,10Z,13Z,16Z,19Z)/22:6(4Z,7Z,10Z,13Z,16Z,19Z)/22:6(4Z,7Z,10Z,13Z,16Z,19Z)/20:4(5Z,8Z,11Z,14Z)) (SMP30153); Cardiolipin Biosynthesis CL(22:5(7Z,10Z,13Z,16Z,19Z)/22:6(4Z,7Z,10Z,13Z,16Z,19Z)/22:6(4Z,7Z,10Z,13Z,16Z,19Z)/22:5(4Z,7Z,10Z,13Z,16Z)) (SMP30154)

Protein: CDP-diacylglycerol--glycerol-3-phosphate 3-phosphatidyltransferase, mitochondrial (gene PGS1, UniProt Q32NB8, HMDBP03388, locus 17q25.3); also called PGP synthase 1, Phosphatidylglycerophosphate synthase 1 (part 16 of 80)